One subsystem of Path2Models BMID000000141601, a genome-scale metabolic model of Fluviicola taffensis (strain DSM 16823 / RW262 / RW262): 3 reactions and 5 genes.
The model assigns no subsystems; reactions are grouped by the KEGG pathway of their KEGG reaction, so a group may be only a fragment of its pathway. Arrows are two-way because the pipeline did not curate directions.

1. succinyl-CoA:acetoacetate CoA-transferase, EC 2.8.3.5
   acetoacetate + succinyl-CoA(5-) <-> acetoacetyl-CoA(4-) + succinate(2-)  (intracellular)
   Genes: Fluta_1340 or Fluta_1342

2. Acetyl-CoA:acetyl-CoA C-acetyltransferase, EC 2.3.1.16, 2.3.1.9
   CoA + acetoacetyl-CoA(4-) <-> 2 acetyl-CoA(4-)  (intracellular)
   Genes: Fluta_3439

3. (S)-3-hydroxy-3-methylglutaryl-CoA acetoacetate-lyase (acetyl-CoA-forming), EC 4.1.3.4
   acetoacetate + acetyl-CoA(4-) <-> (3S)-3-hydroxy-3-methylglutaryl-CoA(5-)  (intracellular)
   Genes: Fluta_3398 or MetaCyc_GHMH_3443_MONOMER

Genes: Fluta_3439, Fluta_3398, MetaCyc_GHMH_3443_MONOMER, Fluta_1340, Fluta_1342

Subsystem: Synthesis and degradation of ketone bodies